Transport, extracellular in Ardenticatena maritima 110S
Subsystem of EMBL GEMs Ardenticatena maritima 110S, a genome-scale metabolic model of Ardenticatena maritima 110S. It holds 24 reactions and 10 genes.
The model file names no subsystems; reactions are grouped by the subsystem or pathway that their identifiers have in BiGG, VMH, KEGG or MetaCyc, so a group may be only a fragment of its pathway.

- Acetaldehyde [extracellular space] <-> Acetaldehyde [cytosol]. Acetaldehyde reversible transport, spontaneous (no gene).
- L-Arginine [extracellular space] + H+ [extracellular space] -> L-Arginine [cytosol] + H+ [cytosol]. L arganine reversible transport via proton symport, encoded by WP_082374185.1.
- Benzoate [extracellular space] <-> Benzoate [cytosol]. Benzoate transport (diffusion), spontaneous (no gene).
- CO2 [extracellular space] <-> CO2 [cytosol]. CO2 transporter via diffusion, spontaneous (no gene).
- H+ [extracellular space] + D-Lactate [extracellular space] <-> H+ [cytosol] + D-Lactate [cytosol]. D lactate transport via proton symport, encoded by WP_054493319.1.
- ATP [cytosol] + H2O [cytosol] + Deoxyribose [extracellular space] -> ADP [cytosol] + H+ [cytosol] + Phosphate [cytosol] + Deoxyribose [cytosol]. Deoxyribose transport via ABC system, no gene assigned.
- Ethanolamine [extracellular space] <-> Ethanolamine [cytosol]. Ethanolamine transport via diffusion  extracellular, no gene assigned.
- Glycolate [extracellular space] + H+ [extracellular space] <-> Glycolate [cytosol] + H+ [cytosol]. Glycolate transport via proton symport, reversible, no gene assigned.
- H2O [extracellular space] <-> H2O [cytosol]. H2O transport via diffusion, spontaneous (no gene).
- Hydrogen sulfide [extracellular space] <-> Hydrogen sulfide [cytosol]. H2St, spontaneous (no gene).
- H+ [extracellular space] + Potassium [extracellular space] -> H+ [cytosol] + Potassium [cytosol]. Potassium reversible transport  via proton symport, encoded by WP_054493888.1.
- H+ [extracellular space] + Lactose [extracellular space] <-> H+ [cytosol] + Lactose [cytosol]. Lactose transport via proton symport, no gene assigned.
- H+ [extracellular space] + L-Lactate [extracellular space] <-> H+ [cytosol] + L-Lactate [cytosol]. L lactate reversible transport via proton symport, no gene assigned.
- H+ [extracellular space] + L-Lysine [extracellular space] -> H+ [cytosol] + L-Lysine [cytosol]. L lysine reversible transport via proton symport, no gene assigned.
- ATP [cytosol] + H2O [cytosol] + Maltotetraose [extracellular space] -> ADP [cytosol] + H+ [cytosol] + Maltotetraose [cytosol] + Phosphate [cytosol]. Maltotetraose transport via ABC system (EC 3.6.3), encoded by WP_054493179.1 and WP_054493180.1 and WP_082374274.1.
- Sodium [cytosol] + H+ [extracellular space] -> H+ [cytosol] + Sodium [extracellular space]. Sodium proton antiporter  HNA is 11, encoded by WP_082374343.1.
- Ammonium [extracellular space] <-> Ammonium [cytosol]. Ammonia reversible transport, encoded by WP_054492778.1 (can also be spontaneous).
- O2 [extracellular space] <-> O2 [cytosol]. O2 transport  diffusion, spontaneous (no gene).
- H+ [extracellular space] + (R)-Pantothenate [extracellular space] <-> H+ [cytosol] + (R)-Pantothenate [cytosol]. Pantothenate reversible transport via proton symport, no gene assigned.
- H+ [extracellular space] + Putrescine [extracellular space] -> H+ [cytosol] + Putrescine [cytosol]. Putrescine transport in via proton symport, reversible, no gene assigned.
- 2 Sodium [extracellular space] + Sulfate [extracellular space] -> 2 Sodium [cytosol] + Sulfate [cytosol]. SO4t4 2, encoded by WP_054494344.1.
- Spermidine [cytosol] + H+ [extracellular space] -> H+ [cytosol] + Spermidine [extracellular space]. Spermidine transport out via proton antiport, encoded by WP_082374188.1.
- H+ [extracellular space] + Succinate [extracellular space] <-> H+ [cytosol] + Succinate [cytosol]. Succinate transport via proton symport, no gene assigned.
- Urea [extracellular space] <-> Urea [cytosol]. Urea transport via facilitate diffusion, no gene assigned.

Genes: WP_082374185.1, WP_054493319.1, WP_054493888.1, WP_054493179.1, WP_054493180.1, WP_082374274.1, WP_082374343.1, WP_054492778.1, WP_054494344.1, WP_082374188.1